Pathway: Cationic antimicrobial peptide (CAMP) resistance - Corynebacterium ulcerans 210932
KEGG pathway cun01503
Organism: Corynebacterium ulcerans 210932 (Prokaryotes > Bacteria > Actinomycetota > Corynebacterium)
Projected from a reference pathway through KEGG orthologs, so not all of it need apply to this organism.
Class: Human Diseases > Drug resistance: antimicrobial

[Genes]
* cwlM (Cul210932_2334): N-acetylmuramoyl-L-alanine amidase [K01448; EC 3.5.1.28]
* ppiA (Cul210932_0020): Peptidyl-prolyl cis-trans isomerase [K03767; EC 5.2.1.8]
* Cul210932_1091: Hypothetical protein [K14205; EC 2.3.2.3]
